UDP-N-acetyl-D-glucosamine biosynthesis I in an organism or community that the file does not name
Subsystem of GCA_000011065.1 (dienerlab/2026_strain_course), a genome-scale metabolic model of an organism or community that the file does not name. It holds 6 reactions and 4 genes.

1. D-glucose-6-phosphate aldose-ketose-isomerase (rxn00558_c0), EC 5.3.1.9
   D-glucose-6-phosphate ⇌ D-fructose-6-phosphate  (cytosol)
   Genes: AE015928_1_2180 or AE015928_1_3311 or AE015928_1_4212

2. L-glutamine:D-fructose-6-phosphate isomerase (deaminating) (rxn00555_c0), EC 2.6.1.16
   L-Glutamine + D-fructose-6-phosphate ⇌ L-Glutamate + D-Glucosamine phosphate  (cytosol)
   Genes: AE015928_1_563

3. L-glutamine:D-fructose-6-phosphate isomerase (deaminating) (rxn15064_c0), EC 2.6.1.16
   L-Glutamine + 6-O-phosphonato-beta-D-fructofuranose ⇌ L-Glutamate + D-Glucosamine phosphate  (cytosol)
   Genes: AE015928_1_563

4. beta-D-Glucose 6-phosphate ketol-isomerase (rxn02380_c0), EC 5.3.1.9
   beta-D-Glucose 6-phosphate ⇌ D-fructose-6-phosphate  (cytosol)
   Genes: AE015928_1_2180 or AE015928_1_3311 or AE015928_1_4212

5. alpha-D-Glucose 6-phosphate ketol-isomerase (rxn01977_c0), EC 5.3.1.9
   D-glucose-6-phosphate ⇌ beta-D-Glucose 6-phosphate  (cytosol)
   Genes: AE015928_1_2180 or AE015928_1_3311 or AE015928_1_4212

6. alpha-D-Glucose 6-phosphate ketol-isomerase (rxn15364_c0), EC 5.3.1.9
   6-O-phosphonato-alpha-D-glucopyranose ⇌ 6-O-phosphonato-beta-D-fructofuranose  (cytosol)
   Genes: AE015928_1_2180 or AE015928_1_3311 or AE015928_1_4212

Genes: AE015928_1_563, AE015928_1_2180, AE015928_1_3311, AE015928_1_4212